One subsystem of m9-EX_glc__D_e:10.0-EX_o2_e:0.0Context_Model (extrevaro/e-merlin), a genome-scale metabolic model of Escherichia coli str. K-12 substr. MG1655: 270 reactions and 7 genes (part 1 of 2).
The model file names no subsystems; reactions are grouped by the subsystem or pathway that their identifiers have in BiGG, VMH, KEGG or MetaCyc, so a group may be only a fragment of its pathway.

- (R)-Propane-1,2-diol [extracellular space] <-> (R)-Propane-1,2-diol [periplasm]. (R)-Propane-1,2-diol transport via diffusion (extracellular to periplasm), encoded by phoE [b0241] or ompF [b0929] or ompN [b1377] or ompC [b2215].
- (S)-Propane-1,2-diol [extracellular space] <-> (S)-Propane-1,2-diol [periplasm]. (S)-Propane-1,2-diol transport via diffusion (extracellular to periplasm), encoded by phoE [b0241] or ompF [b0929] or ompN [b1377] or ompC [b2215].
- 2',3'-Cyclic AMP [extracellular space] <-> 2',3'-Cyclic AMP [periplasm]. 23cAMP transport via diffusion (extracellular to periplasm), encoded by phoE [b0241] or ompF [b0929] or ompN [b1377] or ompC [b2215].
- 2',3'-Cyclic CMP [extracellular space] <-> 2',3'-Cyclic CMP [periplasm]. 23cCMP transport via diffusion (extracellular to periplasm), encoded by phoE [b0241] or ompF [b0929] or ompN [b1377] or ompC [b2215].
- 2',3'-Cyclic GMP [extracellular space] <-> 2',3'-Cyclic GMP [periplasm]. 23cGMP transport via diffusion (extracellular to periplasm), encoded by phoE [b0241] or ompF [b0929] or ompN [b1377] or ompC [b2215].
- 2',3'-Cyclic UMP [extracellular space] <-> 2',3'-Cyclic UMP [periplasm]. 23cUMP transport via diffusion (extracellular to periplasm), encoded by phoE [b0241] or ompF [b0929] or ompN [b1377] or ompC [b2215].
- 2,3-diaminopropionate [extracellular space] <-> 2,3-diaminopropionate [periplasm]. 2,3-diaminopropionate transport via diffusion, encoded by phoE [b0241] or ompF [b0929] or ompN [b1377] or ompC [b2215].
- Meso-2,6-Diaminoheptanedioate [extracellular space] <-> Meso-2,6-Diaminoheptanedioate [periplasm]. Meso-2,6-Diaminoheptanedioate transport via diffusion (extracellular to periplasm), encoded by phoE [b0241] or ompF [b0929] or ompN [b1377] or ompC [b2215].
- 3,4-Dihydroxyphenylacetaldehyde [extracellular space] <-> 3,4-Dihydroxyphenylacetaldehyde [periplasm]. Dihydroxyphenylacetaldehyde transport via diffusion (extracellular to periplasm), encoded by phoE [b0241] or ompF [b0929] or ompN [b1377] or ompC [b2215].
- 3 AMP C10H12N5O7P [extracellular space] <-> 3 AMP C10H12N5O7P [periplasm]. 3AMP transport via diffusion (extracellular to periplasm), encoded by phoE [b0241] or ompF [b0929] or ompN [b1377] or ompC [b2215].
- 3 CMP C9H12N3O8P [extracellular space] <-> 3 CMP C9H12N3O8P [periplasm]. 3CMP transport via diffusion (extracellular to periplasm), encoded by phoE [b0241] or ompF [b0929] or ompN [b1377] or ompC [b2215].
- Guanosine 3 phosphate C10H12N5O8P [extracellular space] <-> Guanosine 3 phosphate C10H12N5O8P [periplasm]. 3GMP transport via diffusion (extracellular to periplasm), encoded by phoE [b0241] or ompF [b0929] or ompN [b1377] or ompC [b2215].
- 5-Methylthio-D-ribose [extracellular space] <-> 5-Methylthio-D-ribose [periplasm]. 5-Methylthio-D-ribose transport via proton diffusion (extracellular to periplasm), encoded by phoE [b0241] or ompF [b0929] or ompN [b1377] or ompC [b2215].
- 4-Aminobutanoate [extracellular space] <-> 4-Aminobutanoate [periplasm]. 4-aminobutyrate transport via diffusion (extracellular to periplasm), encoded by phoE [b0241] or ompF [b0929] or ompN [b1377] or ompC [b2215].
- 3-Hydroxypropanoate [extracellular space] <-> 3-Hydroxypropanoate [periplasm]. 3-hydroxypropionate transport via diffusion (extracellular to periplasm), encoded by phoE [b0241] or ompF [b0929] or ompN [b1377] or ompC [b2215].
- Acetoacetate [extracellular space] <-> Acetoacetate [periplasm]. Acetoacetate transport via diffusion (extracellular to periplasm), encoded by phoE [b0241] or ompF [b0929] or ompN [b1377] or ompC [b2215].
- Acetaldehyde [extracellular space] <-> Acetaldehyde [periplasm]. Acetaldehyde transport via diffusion (extracellular to periplasm), encoded by phoE [b0241] or ompF [b0929] or ompN [b1377] or ompC [b2215].
- N-Acetyl-D-galactosamine 1-phosphate [extracellular space] <-> N-Acetyl-D-galactosamine 1-phosphate [periplasm]. N-acetyl-D-galactosamine 1-phosphate transport via diffusion (extracellular to periplasm), encoded by phoE [b0241] or ompF [b0929] or ompN [b1377] or ompC [b2215].
- N-Acetyl-D-galactosamine [extracellular space] <-> N-Acetyl-D-galactosamine [periplasm]. N-acetyl-D-galactosamine transport via diffusion (extracellular to periplasm), encoded by phoE [b0241] or ompF [b0929] or ompN [b1377] or ompC [b2215].
- N-Acetyl-D-glucosamine 1-phosphate [extracellular space] <-> N-Acetyl-D-glucosamine 1-phosphate [periplasm]. N-acetyl-D-glucosamine 1-phosphate transport via diffusion (extracellular to periplasm), encoded by phoE [b0241] or ompF [b0929] or ompN [b1377] or ompC [b2215].
- N-Acetyl-D-glucosamine [extracellular space] <-> N-Acetyl-D-glucosamine [periplasm]. N-Acetyl-D-glucosamine transport via diffusion (extracellular to periplasm), encoded by phoE [b0241] or ompF [b0929] or ompN [b1377] or ompC [b2215].
- N-Acetyl-D-mannosamine [extracellular space] <-> N-Acetyl-D-mannosamine [periplasm]. N-acetyl-D-mannosamine transport via diffusion (extracellular to periplasm), encoded by phoE [b0241] or ompF [b0929] or ompN [b1377] or ompC [b2215].
- N-Acetylmuramate [extracellular space] -> N-Acetylmuramate [periplasm]. N-acetylmuramate transport via diffusion (extracellular to periplasm), encoded by phoE [b0241] or ompF [b0929] or ompN [b1377] or ompC [b2215].
- L-alanine-D-glutamate-meso-2,6-diaminoheptanedioate [extracellular space] <-> L-alanine-D-glutamate-meso-2,6-diaminoheptanedioate [periplasm]. LalaDgluMdap (tripeptide) transport via diffusion (extracellular to periplasm), encoded by phoE [b0241] or ompF [b0929] or ompN [b1377] or ompC [b2215].
- 3 UMP C9H11N2O9P [extracellular space] <-> 3 UMP C9H11N2O9P [periplasm]. 3UMP transport via diffusion (extracellular to periplasm), encoded by phoE [b0241] or ompF [b0929] or ompN [b1377] or ompC [b2215].
- 4-Hydroxyphenylacetaldehyde [extracellular space] <-> 4-Hydroxyphenylacetaldehyde [periplasm]. 4-hydroxyphenylacetaldehyde transport via diffusion (extracellular to periplasm), encoded by phoE [b0241] or ompF [b0929] or ompN [b1377] or ompC [b2215].
- L-alanine-D-glutamate-meso-2,6-diaminoheptanedioate-D-alanine [extracellular space] <-> L-alanine-D-glutamate-meso-2,6-diaminoheptanedioate-D-alanine [periplasm]. LalaDgluMdapDala (pentapeptide) transport via diffusion (extracellular to periplasm), encoded by phoE [b0241] or ompF [b0929] or ompN [b1377] or ompC [b2215].
- 5-Dehydro-D-gluconate [extracellular space] <-> 5-Dehydro-D-gluconate [periplasm]. 5-Dehydro-D-gluconate transport via diffusion (extracellular to periplasm), encoded by phoE [b0241] or ompF [b0929] or ompN [b1377] or ompC [b2215].
- Agmatine [extracellular space] <-> Agmatine [periplasm]. Agmatine transport via diffusion (extracellular to periplasm), encoded by phoE [b0241] or ompF [b0929] or ompN [b1377] or ompC [b2215].
- O-Acetyl-L-serine [extracellular space] <-> O-Acetyl-L-serine [periplasm]. O-Acetyl-L-serine transport via diffusion (extracellular to periplasm), encoded by phoE [b0241] or ompF [b0929] or ompN [b1377] or ompC [b2215].
- Acetate [extracellular space] <-> Acetate [periplasm]. Acetate transport via diffusion (extracellular to periplasm), encoded by phoE [b0241] or ompF [b0929] or ompN [b1377] or ompC [b2215].
- 2-Oxoglutarate [extracellular space] <-> 2-Oxoglutarate [periplasm]. Alpha-ketoglutarate transport via diffusion (extracellular to periplasm), encoded by phoE [b0241] or ompF [b0929] or ompN [b1377] or ompC [b2215].
- Adenine [extracellular space] <-> Adenine [periplasm]. Adenine transport via diffusion (extracellular to periplasm), encoded by phoE [b0241] or ompF [b0929] or ompN [b1377] or ompC [b2215].
- D-Alanyl-D-alanine [extracellular space] <-> D-Alanyl-D-alanine [periplasm]. D-alanyl-D-alanine (DalaDala) transport via diffusion (extracellular to periplasm), encoded by phoE [b0241] or ompF [b0929] or ompN [b1377] or ompC [b2215].
- L-Alanine [extracellular space] <-> L-Alanine [periplasm]. L-alanine transport via diffusion (extracellular to periplasm), encoded by phoE [b0241] or ompF [b0929] or ompN [b1377] or ompC [b2215].
- Allantoin [extracellular space] <-> Allantoin [periplasm]. Allantoin transport via diffusion (extracellular to periplasm), encoded by phoE [b0241] or ompF [b0929] or ompN [b1377] or ompC [b2215].
- D-Allose [extracellular space] <-> D-Allose [periplasm]. Allose transport via diffusion (extracellular to periplasm), encoded by phoE [b0241] or ompF [b0929] or ompN [b1377] or ompC [b2215].
- L-Ascorbate [extracellular space] <-> L-Ascorbate [periplasm]. L-ascorbate transport via diffusion (extracellular to periplasm), encoded by phoE [b0241] or ompF [b0929] or ompN [b1377] or ompC [b2215].
- L-Asparagine [extracellular space] <-> L-Asparagine [periplasm]. L-asparagine transport via diffusion (extracellular to periplasm), encoded by phoE [b0241] or ompF [b0929] or ompN [b1377] or ompC [b2215].
- Arsenite [extracellular space] <-> Arsenite [periplasm]. Arsenite transport via diffusion (extracellular to periplasm), encoded by phoE [b0241] or ompF [b0929] or ompN [b1377] or ompC [b2215].
- AMP C10H12N5O7P [extracellular space] <-> AMP C10H12N5O7P [periplasm]. AMP transport via diffusion (extracellular to periplasm), encoded by phoE [b0241] or ompF [b0929] or ompN [b1377] or ompC [b2215].
- N-Acetyl-D-glucosamine(anhydrous)N-Acetylmuramic acid [extracellular space] <-> N-Acetyl-D-glucosamine(anhydrous)N-Acetylmuramic acid [periplasm]. GlcNAc-anhMurNAc transport via diffusion (extracellular to periplasm), encoded by phoE [b0241] or ompF [b0929] or ompN [b1377] or ompC [b2215].
- L-Aspartate [extracellular space] <-> L-Aspartate [periplasm]. L-aspartate transport via diffusion (extracellular to periplasm), encoded by phoE [b0241] or ompF [b0929] or ompN [b1377] or ompC [b2215].
- Cadmium [extracellular space] <-> Cadmium [periplasm]. Cadmium (Cd+2) transport via diffusion (extracellular to periplasm), encoded by phoE [b0241] or ompF [b0929] or ompN [b1377] or ompC [b2215].
- Beta-Alanine [extracellular space] <-> Beta-Alanine [periplasm]. Beta-alanine transport via diffusion (extracellular to periplasm), encoded by phoE [b0241] or ompF [b0929] or ompN [b1377] or ompC [b2215].
- Biotin [extracellular space] <-> Biotin [periplasm]. Biotin transport via diffusion (extracellular to periplasm), encoded by phoE [b0241] or ompF [b0929] or ompN [b1377] or ompC [b2215].
- Butanesulfonate [extracellular space] <-> Butanesulfonate [periplasm]. Butanesulfonate transport via diffusion (extracellular to periplasm), encoded by phoE [b0241] or ompF [b0929] or ompN [b1377] or ompC [b2215].
- Cys Gly C5H10N2O3S [extracellular space] <-> Cys Gly C5H10N2O3S [periplasm]. L-Cysteinylglycine transport via diffusion (extracellular to periplasm), encoded by phoE [b0241] or ompF [b0929] or ompN [b1377] or ompC [b2215].
- Choline C5H14NO [extracellular space] <-> Choline C5H14NO [periplasm]. Choline transport via diffusion (extracellular to periplasm), encoded by phoE [b0241] or ompF [b0929] or ompN [b1377] or ompC [b2215].
- Butyrate (n-C4:0) [extracellular space] <-> Butyrate (n-C4:0) [periplasm]. Butyrate transport via diffusion (extracellular to periplasm), encoded by phoE [b0241] or ompF [b0929] or ompN [b1377] or ompC [b2215].
- Calcium [extracellular space] <-> Calcium [periplasm]. Calcium (Ca+2) transport via diffusion (extracellular to periplasm) (EC 3.6.3.8), encoded by phoE [b0241] or ompF [b0929] or ompN [b1377] or ompC [b2215].
- N,N'-diacetylchitobiose [extracellular space] <-> N,N'-diacetylchitobiose [periplasm]. Chitobiose transport via diffusion (extracellular to periplasm), encoded by phoE [b0241] or ompF [b0929] or ompN [b1377] or ompC [b2215].
- Citrate [extracellular space] <-> Citrate [periplasm]. Citrate transport via diffusion (extracellular to periplasm), encoded by phoE [b0241] or ompF [b0929] or ompN [b1377] or ompC [b2215].
- Chloride [extracellular space] <-> Chloride [periplasm]. Chloride (Cl-1) transport via diffusion (extracellular to periplasm), encoded by phoE [b0241] or ompF [b0929] or ompN [b1377] or ompC [b2215].
- CMP C9H12N3O8P [extracellular space] <-> CMP C9H12N3O8P [periplasm]. CMP transport via diffusion (extracellular to periplasm), encoded by phoE [b0241] or ompF [b0929] or ompN [b1377] or ompC [b2215].
- Chloramphenicol [extracellular space] <-> Chloramphenicol [periplasm]. Chloramphenicol transport via diffusion (extracellular to periplasm), encoded by phoE [b0241] or ompF [b0929] or ompN [b1377] or ompC [b2215].
- CO2 [extracellular space] <-> CO2 [periplasm]. CO2 transport via diffusion (extracellular to periplasm), encoded by phoE [b0241] or ompF [b0929] or ompN [b1377] or ompC [b2215].
- Co2+ [extracellular space] <-> Co2+ [periplasm]. Cobalt (Co+2) transport via diffusion (extracellular to periplasm), encoded by phoE [b0241] or ompF [b0929] or ompN [b1377] or ompC [b2215].
- Hydrogen cyanide [extracellular space] <-> Hydrogen cyanide [periplasm]. Cyanide transport via diffusion (extracellular to periplasm), encoded by phoE [b0241] or ompF [b0929] or ompN [b1377] or ompC [b2215].
- Cyanate [extracellular space] <-> Cyanate [periplasm]. Cyanate transport via diffusion (extracellular to periplasm), encoded by phoE [b0241] or ompF [b0929] or ompN [b1377] or ompC [b2215].
- D-Cysteine [extracellular space] <-> D-Cysteine [periplasm]. D-cysteine transport via diffusion (extracellular to periplasm), encoded by phoE [b0241] or ompF [b0929] or ompN [b1377] or ompC [b2215].
- L-Cysteine [extracellular space] <-> L-Cysteine [periplasm]. L-cysteine transport via diffusion (extracellular to periplasm), encoded by phoE [b0241] or ompF [b0929] or ompN [b1377] or ompC [b2215].
- D-Carnitine [extracellular space] <-> D-Carnitine [periplasm]. D-carnitine transport via diffusion (extracellular to periplasm), encoded by phoE [b0241] or ompF [b0929] or ompN [b1377] or ompC [b2215].
- L-Carnitine [extracellular space] <-> L-Carnitine [periplasm]. L-carnitine transport via diffusion (extracellular to periplasm), encoded by phoE [b0241] or ompF [b0929] or ompN [b1377] or ompC [b2215].
- Cytidine [extracellular space] <-> Cytidine [periplasm]. Cytidine transport via diffusion (extracellular to periplasm), encoded by phoE [b0241] or ompF [b0929] or ompN [b1377] or ompC [b2215].
- Cytosine [extracellular space] <-> Cytosine [periplasm]. Cytosine transport via diffusion (extracellular to periplasm), encoded by phoE [b0241] or ompF [b0929] or ompN [b1377] or ompC [b2215].
- D-Lactate [extracellular space] <-> D-Lactate [periplasm]. D-lactate transport via diffusion (extracellular to periplasm), encoded by phoE [b0241] or ompF [b0929] or ompN [b1377] or ompC [b2215].
- Copper [extracellular space] <-> Copper [periplasm]. Copper (Cu+2) transport via diffusion (extracellular to periplasm), encoded by phoE [b0241] or ompF [b0929] or ompN [b1377] or ompC [b2215].
- Cu+ [extracellular space] <-> Cu+ [periplasm]. Copper (Cu+1) transport via diffusion (extracellular to periplasm), encoded by phoE [b0241] or ompF [b0929] or ompN [b1377] or ompC [b2215].
- D-Alanine [extracellular space] <-> D-Alanine [periplasm]. D-Alanine transport via diffusion (extracellular to periplasm), encoded by phoE [b0241] or ompF [b0929] or ompN [b1377] or ompC [b2215].
- DAMP C10H12N5O6P [extracellular space] <-> DAMP C10H12N5O6P [periplasm]. DAMP transport via diffusion (extracellular to periplasm), encoded by phoE [b0241] or ompF [b0929] or ompN [b1377] or ompC [b2215].
- 2-Dehydro-3-deoxy-D-gluconate [extracellular space] <-> 2-Dehydro-3-deoxy-D-gluconate [periplasm]. 2-dehydro-3-deoxy-D-gluconate transport via diffusion (extracellular to periplasm), encoded by phoE [b0241] or ompF [b0929] or ompN [b1377] or ompC [b2215].
- 1,5-Diaminopentane [extracellular space] <-> 1,5-Diaminopentane [periplasm]. 1,5-Diaminopentane transport via diffusion (extracellular to periplasm), encoded by phoE [b0241] or ompF [b0929] or ompN [b1377] or ompC [b2215].
- DGMP C10H12N5O7P [extracellular space] <-> DGMP C10H12N5O7P [periplasm]. DGMP transport via diffusion (extracellular to periplasm), encoded by phoE [b0241] or ompF [b0929] or ompN [b1377] or ompC [b2215].
- Deoxyguanosine [extracellular space] <-> Deoxyguanosine [periplasm]. Deoxyguanosine transport via diffusion (extracellular to periplasm), encoded by phoE [b0241] or ompF [b0929] or ompN [b1377] or ompC [b2215].
- Arbutin C12H16O7 [extracellular space] -> Arbutin C12H16O7 [periplasm]. Arbutin transport via diffusion (extracellular to periplasm), encoded by phoE [b0241] or ompF [b0929] or ompN [b1377] or ompC [b2215].
- Decanoate (n-C10:0) [extracellular space] <-> Decanoate (n-C10:0) [periplasm]. Decanoate transport via diffusion (extracellular to periplasm), encoded by phoE [b0241] or ompF [b0929] or ompN [b1377] or ompC [b2215].
- Dihydroxyacetone [extracellular space] <-> Dihydroxyacetone [periplasm]. Dihydroxyacetone transport via diffusion (extracellular to periplasm), encoded by phoE [b0241] or ompF [b0929] or ompN [b1377] or ompC [b2215].
- DCMP C9H12N3O7P [extracellular space] <-> DCMP C9H12N3O7P [periplasm]. DCMP transport via diffusion (extracellular to periplasm), encoded by phoE [b0241] or ompF [b0929] or ompN [b1377] or ompC [b2215].
- L-Arabinose [extracellular space] <-> L-Arabinose [periplasm]. L-arabinose transport via diffusion (extracellular to periplasm), encoded by phoE [b0241] or ompF [b0929] or ompN [b1377] or ompC [b2215].
- Dopamine [extracellular space] <-> Dopamine [periplasm]. Dopamine transport via diffusion (extracellular to periplasm), encoded by phoE [b0241] or ompF [b0929] or ompN [b1377] or ompC [b2215].
- Doxorubicin [extracellular space] <-> Doxorubicin [periplasm]. Doxorubicin transport via diffusion (extracellular to periplasm), encoded by phoE [b0241] or ompF [b0929] or ompN [b1377] or ompC [b2215].
- D-Serine [extracellular space] <-> D-Serine [periplasm]. D-serine transport via diffusion (extracellular to periplasm), encoded by phoE [b0241] or ompF [b0929] or ompN [b1377] or ompC [b2215].
- DIMP C10H12N4O7P [extracellular space] <-> DIMP C10H12N4O7P [periplasm]. DIMP transport via diffusion (extracellular to periplasm), encoded by phoE [b0241] or ompF [b0929] or ompN [b1377] or ompC [b2215].
- Deoxyinosine [extracellular space] <-> Deoxyinosine [periplasm]. Deoxyinosine transport via diffusion (extracellular to periplasm), encoded by phoE [b0241] or ompF [b0929] or ompN [b1377] or ompC [b2215].
- DTMP C10H13N2O8P [extracellular space] <-> DTMP C10H13N2O8P [periplasm]. DTMP transport via diffusion (extracellular to periplasm), encoded by phoE [b0241] or ompF [b0929] or ompN [b1377] or ompC [b2215].
- DUMP C9H11N2O8P [extracellular space] <-> DUMP C9H11N2O8P [periplasm]. DUMP transport via diffusion (extracellular to periplasm), encoded by phoE [b0241] or ompF [b0929] or ompN [b1377] or ompC [b2215].
- L-Arginine [extracellular space] <-> L-Arginine [periplasm]. L-arginine transport via diffusion (extracellular to periplasm), encoded by phoE [b0241] or ompF [b0929] or ompN [b1377] or ompC [b2215].
- Dimethyl sulfoxide [extracellular space] <-> Dimethyl sulfoxide [periplasm]. Dimethyl sulfoxide transport via diffusion (extracellular to periplasm), encoded by phoE [b0241] or ompF [b0929] or ompN [b1377] or ompC [b2215].
- Dimethyl sulfide [extracellular space] <-> Dimethyl sulfide [periplasm]. Dimethyl sulfide transport via diffusion (extracellular to periplasm), encoded by phoE [b0241] or ompF [b0929] or ompN [b1377] or ompC [b2215].
- Ethanolamine [extracellular space] <-> Ethanolamine [periplasm]. Ethanolamine transport via diffusion (extracellular), encoded by phoE [b0241] or ompF [b0929] or ompN [b1377] or ompC [b2215].
- Ethanesulfonate [extracellular space] <-> Ethanesulfonate [periplasm]. Ethanesulfonate transport via diffusion (extracellular to periplasm), encoded by phoE [b0241] or ompF [b0929] or ompN [b1377] or ompC [b2215].
- Ethanol [extracellular space] <-> Ethanol [periplasm]. Ethanol transport via diffusion (extracellular to periplasm), encoded by phoE [b0241] or ompF [b0929] or ompN [b1377] or ompC [b2215].
- D-Fructose 6-phosphate [extracellular space] <-> D-Fructose 6-phosphate [periplasm]. Fructose 6-phosphate transport via diffusion (extracellular to periplasm), encoded by phoE [b0241] or ompF [b0929] or ompN [b1377] or ompC [b2215].
- Formate [extracellular space] <-> Formate [periplasm]. Formate transport via diffusion (extracellular to periplasm), encoded by phoE [b0241] or ompF [b0929] or ompN [b1377] or ompC [b2215].
- Fructoselysine [extracellular space] <-> Fructoselysine [periplasm]. Fructoselysine transporter via diffusion (extracellular), encoded by phoE [b0241] or ompF [b0929] or ompN [b1377] or ompC [b2215].
- D-Fructuronate [extracellular space] <-> D-Fructuronate [periplasm]. D-fructuronate transport via diffusion (extracellular), encoded by phoE [b0241] or ompF [b0929] or ompN [b1377] or ompC [b2215].
- D-Fructose [extracellular space] <-> D-Fructose [periplasm]. D-fructose transport via diffusion (extracellular to periplasm), encoded by phoE [b0241] or ompF [b0929] or ompN [b1377] or ompC [b2215].
- L-Fucose [extracellular space] <-> L-Fucose [periplasm]. L-fucose transport via diffusion (extracellular to periplasm), encoded by phoE [b0241] or ompF [b0929] or ompN [b1377] or ompC [b2215].
- Fumarate [extracellular space] <-> Fumarate [periplasm]. Fumarate transport via diffusion (extracellular to periplasm), encoded by phoE [b0241] or ompF [b0929] or ompN [b1377] or ompC [b2215].
- Fusidic acid [extracellular space] <-> Fusidic acid [periplasm]. Fusidic acid transport via diffusion (extracellular to periplasm), encoded by phoE [b0241] or ompF [b0929] or ompN [b1377] or ompC [b2215].
- D-Glucose 1-phosphate [extracellular space] <-> D-Glucose 1-phosphate [periplasm]. D-glucose 1-phosphate transport via diffusion, encoded by phoE [b0241] or ompF [b0929] or ompN [b1377] or ompC [b2215].
- Formaldehyde [extracellular space] <-> Formaldehyde [periplasm]. Formaldehyde transport via diffusion (extracellular to periplasm), encoded by phoE [b0241] or ompF [b0929] or ompN [b1377] or ompC [b2215].
- Sn-Glycero-3-phosphocholine [extracellular space] <-> Sn-Glycero-3-phosphocholine [periplasm]. Glycero-3-phosphocholine transport via diffusion (extracellular to periplasm), encoded by phoE [b0241] or ompF [b0929] or ompN [b1377] or ompC [b2215].
- Sn-Glycero-3-phosphoethanolamine [extracellular space] <-> Sn-Glycero-3-phosphoethanolamine [periplasm]. Glycero-3-phosphoethanolamine transport via diffusion (extracellular to periplasm), encoded by phoE [b0241] or ompF [b0929] or ompN [b1377] or ompC [b2215].
- Glycerophosphoglycerol [extracellular space] <-> Glycerophosphoglycerol [periplasm]. Glycerophoglycerol transport via diffusion (extracellular to periplasm), encoded by phoE [b0241] or ompF [b0929] or ompN [b1377] or ompC [b2215].
- Sn-Glycero-3-phospho-1-inositol [extracellular space] <-> Sn-Glycero-3-phospho-1-inositol [periplasm]. Glycero-3-phospho-1-inositol transport via diffusion (extracellular to periplasm), encoded by phoE [b0241] or ompF [b0929] or ompN [b1377] or ompC [b2215].
- Glycerophosphoserine [extracellular space] <-> Glycerophosphoserine [periplasm]. Glycerophosphserine transport via diffusion (extracellular to periplasm), encoded by phoE [b0241] or ompF [b0929] or ompN [b1377] or ompC [b2215].
- Fe2+ [extracellular space] <-> Fe2+ [periplasm]. Iron (II) transport via diffusion (extracellular to periplasm), encoded by phoE [b0241] or ompF [b0929] or ompN [b1377] or ompC [b2215].
- D-Glucose 6-phosphate [extracellular space] <-> D-Glucose 6-phosphate [periplasm]. Glucose 6-phosphate transport via diffusion (extracellular to periplasm), encoded by phoE [b0241] or ompF [b0929] or ompN [b1377] or ompC [b2215].
- Alpha-D-Galactose 1-phosphate [extracellular space] <-> Alpha-D-Galactose 1-phosphate [periplasm]. D-galactose 1-phosphate transport via diffusion (extracellular to periplasm), encoded by phoE [b0241] or ompF [b0929] or ompN [b1377] or ompC [b2215].
- Beta D-Galactose [extracellular space] <-> Beta D-Galactose [periplasm]. Beta D-galactose transport via diffusion (extracellular to periplasm), encoded by phoE [b0241] or ompF [b0929] or ompN [b1377] or ompC [b2215].
- D-Gluconate [extracellular space] <-> D-Gluconate [periplasm]. D-gluconate transport via diffusion (extracellular to periplasm), encoded by phoE [b0241] or ompF [b0929] or ompN [b1377] or ompC [b2215].
- L-Galactonate [extracellular space] <-> L-Galactonate [periplasm]. L-galactonate transport via diffusion (extracellular to periplasm), encoded by phoE [b0241] or ompF [b0929] or ompN [b1377] or ompC [b2215].
- D-Galactonate [extracellular space] <-> D-Galactonate [periplasm]. D-galactonate transport via diffusion (extracellular to periplasm), encoded by phoE [b0241] or ompF [b0929] or ompN [b1377] or ompC [b2215].
- D-Galactarate [extracellular space] <-> D-Galactarate [periplasm]. D-galactarte transport via diffusion (extracellular to periplasm), encoded by phoE [b0241] or ompF [b0929] or ompN [b1377] or ompC [b2215].
- D-Glucarate [extracellular space] <-> D-Glucarate [periplasm]. D-glucarate transport via diffusion (extracellular to periplasm), encoded by phoE [b0241] or ompF [b0929] or ompN [b1377] or ompC [b2215].
- D-Glucuronate 1-phosphate [extracellular space] <-> D-Glucuronate 1-phosphate [periplasm]. D-glucuronate 1-phosphate transport via diffusion (extracellular to periplasm), encoded by phoE [b0241] or ompF [b0929] or ompN [b1377] or ompC [b2215].
- Galactitol [extracellular space] <-> Galactitol [periplasm]. Galactitol transport via diffusion (extracellular to periplasm), encoded by phoE [b0241] or ompF [b0929] or ompN [b1377] or ompC [b2215].
- D-Glucuronate [extracellular space] <-> D-Glucuronate [periplasm]. D-glucuronat transport via diffusion (extracellular to periplasm), encoded by phoE [b0241] or ompF [b0929] or ompN [b1377] or ompC [b2215].
- D-Galacturonate [extracellular space] <-> D-Galacturonate [periplasm]. D-galacturonate transport via diffusion (extracellular to periplasm), encoded by phoE [b0241] or ompF [b0929] or ompN [b1377] or ompC [b2215].
- D-Glucose [extracellular space] <-> D-Glucose [periplasm]. Glucose transport via diffusion (extracellular to periplasm), encoded by phoE [b0241] or ompF [b0929] or ompN [b1377] or ompC [b2215].
- L-Glutamine [extracellular space] <-> L-Glutamine [periplasm]. L-glutamine transport via diffusion (extracellular to periplasm), encoded by phoE [b0241] or ompF [b0929] or ompN [b1377] or ompC [b2215].
- D-Galactose [extracellular space] <-> D-Galactose [periplasm]. D-galactose transport via diffusion (extracellular to periplasm), encoded by phoE [b0241] or ompF [b0929] or ompN [b1377] or ompC [b2215].
- D-Glucosamine 6-phosphate [extracellular space] <-> D-Glucosamine 6-phosphate [periplasm]. D-glucosamine 6-phosphate transport via diffusion (extracellular to periplasm), encoded by phoE [b0241] or ompF [b0929] or ompN [b1377] or ompC [b2215].
- D-Glucosamine [extracellular space] <-> D-Glucosamine [periplasm]. D-glucosamine transport via diffusion (extracellular to periplasm), encoded by phoE [b0241] or ompF [b0929] or ompN [b1377] or ompC [b2215].
- Gamma-butyrobetaine [extracellular space] <-> Gamma-butyrobetaine [periplasm]. Gamma-butyrobetaine transport via diffusion (extracellular to periplasm), encoded by phoE [b0241] or ompF [b0929] or ompN [b1377] or ompC [b2215].
- L-Glutamate [extracellular space] <-> L-Glutamate [periplasm]. L-glutamate transport via diffusion (extracellular to periplasm), encoded by phoE [b0241] or ompF [b0929] or ompN [b1377] or ompC [b2215].
- D-Glyceraldehyde [extracellular space] <-> D-Glyceraldehyde [periplasm]. Glyceraldehyde transport via diffusion (extracellular to periplasm), encoded by phoE [b0241] or ompF [b0929] or ompN [b1377] or ompC [b2215].
- GDP C10H12N5O11P2 [extracellular space] <-> GDP C10H12N5O11P2 [periplasm]. GDP transport via diffusion (extracellular to periplasm), encoded by phoE [b0241] or ompF [b0929] or ompN [b1377] or ompC [b2215].
- Iron (Fe3+) [extracellular space] <-> Iron (Fe3+) [periplasm]. Iron (III) transport via diffusion (extracellular to periplasm), encoded by phoE [b0241] or ompF [b0929] or ompN [b1377] or ompC [b2215].
- Glycine betaine [extracellular space] <-> Glycine betaine [periplasm]. Glycine betaine transport via diffusion (extracellular to periplasm), encoded by phoE [b0241] or ompF [b0929] or ompN [b1377] or ompC [b2215].
- Glycerol 2-phosphate [extracellular space] <-> Glycerol 2-phosphate [periplasm]. Glycerol-2-phosphate transport via diffusion (extracellular to periplasm), encoded by phoE [b0241] or ompF [b0929] or ompN [b1377] or ompC [b2215].

Subsystem: Transport, Outer Membrane Porin